Model Exported from COBRA Toolbox (hongzhonglu/yeast_GEM_multi_omics_analysis): Purine metabolism
Organism: Saccharomyces cerevisiae S288C
68 reactions and 44 genes.

1. adenosine monophosphate deaminase (r_0143)
   AMP + H+ + H2O → ammonium + IMP  (cytoplasm)
   Genes: AMD1

2. adenylosuccinate synthase (r_0153)
   GTP + IMP + L-aspartate → adenylo-succinate + GDP + 2 H+ + phosphate  (cytoplasm)
   Genes: ADE12

3. adenylosuccinate lyase (r_0152)
   adenylo-succinate ⇌ AMP + fumarate  (cytoplasm)
   Genes: ADE13

4. IMP dehydrogenase (r_0565)
   H2O + IMP + NAD → H+ + NADH + xanthosine-5-phosphate  (cytoplasm)
   Genes: IMD2 or IMD3 or IMD4

5. GMP synthase (r_0514)
   ATP + H2O + L-glutamine + xanthosine-5-phosphate → AMP + diphosphate + GMP + 2 H+ + L-glutamate  (cytoplasm)
   Genes: GUA1

6. guanylate kinase (r_0528)
   ATP + GMP → ADP + GDP  (cytoplasm)
   Genes: GUK1

7. guanylate kinase (GMP:dATP) (r_0529)
   dATP + GMP ⇌ dADP + GDP  (cytoplasm)
   Genes: GUK1

8. nucleoside diphosphate kinase (r_0796)
   ATP + dADP → ADP + dATP  (cytoplasm)
   Genes: YNK1

9. dATP deamination (r_1723)
   dATP + H+ + H2O → ammonium + dITP  (cytoplasm)

10. nucleoside diphosphate kinase (r_0802)
   ATP + dIDP ⇌ ADP + dITP  (cytoplasm)
   Genes: YNK1

11. Endopolyphosphatase (EC 3.6.1.10) (Deoxyadenosine triphosphate phosphohydrolase) (dATP phosphohydrolase) (EC 3.6.1.-) (Exopolyphosphatase) (EC 3.6.1.11) (Phosphate metabolism protein 5) (r_4335)
   dATP + H2O → dADP + H+ + phosphate  (cytoplasm)
   Genes: PPN1
   Note: added after new annotation (PR #142)

12. dADP deamination (r_1725)
   dADP + H+ + H2O → ammonium + dIDP  (cytoplasm)

13. deoxyadenylate kinase (r_1729)
   ATP + dAMP ⇌ ADP + dADP  (cytoplasm)
   Genes: FAP7

14. 5'-nucleotidase (GMP) (r_1619)
   GMP + H2O → guanosine + phosphate  (cytoplasm)
   Genes: PHM8

15. guanosine phosphorylase (r_0949)
   guanosine + phosphate ⇌ alpha-D-ribose 1-phosphate(2-) + guanine  (cytoplasm)
   Genes: PNP1

16. inosine phosphorylase (r_0951)
   inosine + phosphate ⇌ alpha-D-ribose 1-phosphate(2-) + hypoxanthine  (cytoplasm)
   Genes: PNP1

17. adenosine phosphorylase (r_4749)
   adenosine + phosphate ⇌ adenine + alpha-D-ribose 1-phosphate(2-)  (cytoplasm)
   Genes: PNP1
   Note: New rxns from databases curation (PR #304)

18. adenine phosphoribosyltransferase (r_0139)
   adenine + PRPP → AMP + diphosphate  (cytoplasm)
   Genes: APT2 or APT1

19. guanine deaminase (r_0526)
   guanine + H+ + H2O → 9H-xanthine + ammonium  (cytoplasm)
   Genes: GUD1

20. deoxyguanosine phosphorylase (r_4758)
   2'-deoxyguanosine + phosphate ⇌ guanine + 2-deoxy-D-ribose 1-phosphate  (cytoplasm)
   Genes: PNP1
   Note: New rxns from databases curation (PR #304)

21. guanosine kinase (r_1821)
   ATP + guanosine → ADP + GMP + H+  (cytoplasm)

22. 5'-nucleotidase (XMP) (r_1620)
   H2O + xanthosine-5-phosphate → phosphate + xanthosine  (cytoplasm)

23. inosine monophosphate cyclohydrolase (r_0570)
   phosphoribosyl-formamido-carboxamide ⇌ H2O + IMP  (cytoplasm)
   Genes: ADE16 or ADE17

24. adenylate cyclase (r_0147)
   ATP → 3',5'-cyclic AMP + diphosphate  (cytoplasm)
   Genes: CYR1

25. 3',5'-cyclic-nucleotide phosphodiesterase (r_0033)
   3',5'-cyclic AMP + H2O → AMP + H+  (cytoplasm)
   Genes: PDE1 or PDE2

26. adenylate kinase (r_0148)
   AMP + ATP → 2 ADP  (cytoplasm)
   Genes: FAP7 or ADK1

27. ATP adenylyltransferase (r_0222)
   ADP + ATP + H+ → P(1),P(4)-bis(5'-adenosyl) tetraphosphate + phosphate  (cytoplasm)
   Genes: APA2

28. ATP adenylyltransferase (r_0223)
   ADP + GTP + H+ → P1-(5'-adenosyl),P4-(5'-guanosyl) tetraphosphate + phosphate  (cytoplasm)
   Genes: APA1

29. ATP adenylyltransferase (r_0224)
   GDP + GTP + H+ → P(1),P(4)-bis(5'-guanosyl) tetraphosphate + phosphate  (cytoplasm)
   Genes: APA1

30. nucleoside diphosphate kinase (r_0800)
   ATP + GDP → ADP + GTP  (cytoplasm)
   Genes: YNK1

31. nucleoside triphosphatase (r_0804)
   GTP + H2O → GDP + H+ + phosphate  (cytoplasm)
   Genes: FUN12 or DNM1 or YND1

32. nucleoside-diphosphatase (GDP), Golgi (r_0810)
   GDP + H2O → GMP + H+ + phosphate  (cytoplasm)
   Genes: GDA1

33. phosphoribosylpyrophosphate amidotransferase (r_0915)
   H2O + L-glutamine + PRPP → 5-phosphoribosylamine + diphosphate + L-glutamate  (cytoplasm)
   Genes: ADE4

34. phosphoribosylglycinamidine synthetase (r_0914)
   5-phosphoribosylamine + ATP + L-glycine → 5-phospho-ribosyl-glycineamide + ADP + H+ + phosphate  (cytoplasm)
   Genes: ADE57

35. glycinamide ribotide transformylase (r_0499)
   10-formyl-THF + 5-phospho-ribosyl-glycineamide → 5'-phosphoribosyl-N-formylglycineamide + H+ + THF  (cytoplasm)
   Genes: ADE8

36. 5'-phosphoribosylformyl glycinamidine synthetase (r_0079)
   5'-phosphoribosyl-N-formylglycineamide + ATP + H2O + L-glutamine → 5'-phosphoribosyl-N-formylglycineamidine + ADP + H+ + L-glutamate + phosphate  (cytoplasm)
   Genes: ADE6

37. phopshoribosylaminoimidazole synthetase (r_0855)
   5'-phosphoribosyl-N-formylglycineamidine + ATP → 5'-phosphoribosyl-5-aminoimidazole + ADP + H+ + phosphate  (cytoplasm)
   Genes: ADE57
   Note: MetaNetX ID curated (PR #220) | alternative MetaNetX ID MNXR108734 (PR #220) | model.S(601,678) curated (PR #222)

38. phosphoribosylaminoimidazole-carboxylase (r_0911)
   5'-phosphoribosyl-5-aminoimidazole + CO2 → H+ + phosphoribosyl-carboxy-aminoimidazole  (cytoplasm)
   Genes: ADE2
   Note: alternative MetaNetX ID MNXR136160 (PR #220) | KEGG ID curated (PR #220) | alternative KEGG ID "R07404, R7405" (PR #220) | model.S(288,700) curated (PR #222) | model.S(324,700) curated (PR #222) | model.S(610,700) curated (PR #222) | model.S(1035,700) curated (PR #222)

39. phosphoribosyl amino imidazolesuccinocarbozamide synthetase (r_0908)
   ATP + L-aspartate + phosphoribosyl-carboxy-aminoimidazole → 5'-phosphoribosyl-4-(N-succinocarboxamide)-5-aminoimidazole + ADP + 2 H+ + phosphate  (cytoplasm)
   Genes: ADE1
   Note: model.S(601,697) curated (PR #222)

40. adenylosuccinate lyase (AICAR) (r_0151)
   5'-phosphoribosyl-4-(N-succinocarboxamide)-5-aminoimidazole → AICAR + fumarate  (cytoplasm)
   Genes: ADE13

41. phosphoribosylaminoimidazolecarboxamide formyltransferase (r_0912)
   10-formyl-THF + AICAR ⇌ phosphoribosyl-formamido-carboxamide + THF  (cytoplasm)
   Genes: ADE16 or ADE17

42. guanosine phosphorylase (r_0950)
   guanosine + phosphate ⇌ alpha-D-ribose 1-phosphate(2-) + guanine  (cytoplasm)
   Genes: PNP1

43. ribonucleoside-triphosphate reductase (ATP) (r_0970)
   ATP + H+ + TRX1 → dATP + H2O + TRX1 disulphide  (cytoplasm)
   Genes: TRX2
   Note: alternative MetaNetX ID MNXR137376 (PR #220) | model.S(601,741) curated (PR #222)

44. ribonucleoside-triphosphate reductase (GTP) (r_0972)
   GTP + H+ + TRX1 → dGTP + H2O + TRX1 disulphide  (cytoplasm)
   Genes: TRX2
   Note: alternative MetaNetX ID MNXR137377 (PR #220) | model.S(601,743) curated (PR #222)

45. nucleoside-triphosphatase (dGTP) (r_1975)
   dGTP + H2O → dGDP + H+ + phosphate  (cytoplasm)

46. deoxyguanylate kinase (dGMP:ATP) (r_0330)
   ATP + dGMP ⇌ ADP + dGDP  (cytoplasm)
   Genes: GUK1

47. nucleoside diphosphate kinase (r_0798)
   ATP + dGDP → ADP + dGTP  (cytoplasm)
   Genes: YNK1

48. nucleoside-diphosphatase (dGDP) (r_1974)
   dGDP + H2O → dGMP + H+ + phosphate  (cytoplasm)

49. 5'-nucleotidase (dGMP) (r_1616)
   dGMP + H2O → 2'-deoxyguanosine + phosphate  (cytoplasm)
   Genes: YGK1 or YBR242W

50. ribonucleotide reductase (r_0974)
   ADP + H+ + TRX1 → dADP + H2O + TRX1 disulphide  (cytoplasm)
   Genes: RNR1 or RNR4 or RNR3 or RNR2
   Note: alternative MetaNetX ID MNXR137337 (PR #220) | model.S(601,745) curated (PR #222)

51. ribonucleotide reductase (r_0975)
   ADP + H+ + TRX1 → dADP + H2O + TRX1 disulphide  (cytoplasm)
   Genes: RNR1 or RNR4 or RNR3 or RNR2
   Note: alternative MetaNetX ID MNXR137337 (PR #220) | model.S(607,746) curated (PR #222)

52. ribonucleotide reductase (r_0978)
   GDP + H+ + TRX1 → dGDP + H2O + TRX1 disulphide  (cytoplasm)
   Genes: RNR1 or RNR4 or RNR3 or RNR2
   Note: alternative MetaNetX ID MNXR137338 (PR #220) | model.S(601,749) curated (PR #222)

53. ribonucleotide reductase (r_0979)
   GDP + H+ + TRX1 → dGDP + H2O + TRX1 disulphide  (cytoplasm)
   Genes: RNR1 or RNR4 or RNR3 or RNR2
   Note: alternative MetaNetX ID MNXR137338 (PR #220) | model.S(607,750) curated (PR #222)

54. 5'-nucleotidase (AMP) (r_1613)
   AMP + H2O → adenosine + phosphate  (cytoplasm)

55. adenosine kinase (r_0142)
   adenosine + ATP → ADP + AMP + H+  (cytoplasm)
   Genes: ADO1

56. 5'-nucleotidase (dAMP) (r_1614)
   dAMP + H2O → 2'-deoxyadenosine + phosphate  (cytoplasm)
   Genes: YGK1 or YBR242W

57. ATP deamination (r_1722)
   ATP + H+ + H2O → ammonium + ITP  (cytoplasm)

58. ADP deamination (r_1724)
   ADP + H+ + H2O → ammonium + IDP  (cytoplasm)

59. nucleoside diphosphate kinase (r_0801)
   ATP + IDP → ADP + ITP  (cytoplasm)
   Genes: YNK1

60. insosine kinase (r_1850)
   ATP + inosine → ADP + H+ + IMP  (cytoplasm)

61. ADP-ribose pyrophosphatase (EC 3.6.1.13) (ADP-ribose diphosphatase) (ADP-ribose phosphohydrolase) (Adenosine diphosphoribose pyrophosphatase) (ADPR-PPase) (r_4160)
   H2O + ADP-ribose ⇌ AMP + 2 H+ + D-ribofuranose 5-phosphate  (cytoplasm)
   Genes: YSA1
   Note: added after new annotation (PR #142)

62. Polyphosphate phosphohydrolase (r_4333)
   H2O + polyphosphate ⇌ H+ + 2 phosphate  (cytoplasm)
   Genes: PPX1 or PPN1
   Note: added after new annotation (PR #142)

63. alkaline phosphatase (r_4345)
   H2O + guanosine 2'-monophosphate → guanosine + phosphate  (cytoplasm)

64. Guanosine 3'-phosphate phosphohydrolase (r_4347)
   H2O + 3'-GMP → guanosine + phosphate  (cytoplasm)

65. adenosine 3'-phosphate phosphohydrolase (r_4376)
   H2O + 3'-AMP → adenosine + phosphate  (cytoplasm)

66. Triphosphate phosphohydrolase (r_4403)
   H2O + triphosphate → diphosphate + phosphate  (cytoplasm)
   Genes: PPX1 or PPN1

67. alkaline phosphatase (r_4495)
   adenosine 2'-phosphate + H2O → adenosine + phosphate  (cytoplasm)

68. guanylate cyclase (r_4766)
   GTP → 3',5'-cyclic GMP + diphosphate  (cytoplasm)
   Genes: CYR1
   Note: New rxns from databases curation (PR #304)

Genes: PDE1, PDE2, ADE6, APT2, APT1, ADO1, AMD1, CYR1, FAP7, ADK1, ADE13, ADE12, APA2, APA1, GUK1, ADE8, GUA1, GUD1, IMD2, IMD3, IMD4, ADE16, ADE17, YNK1, FUN12, DNM1, YND1, GDA1, ADE57, ADE1, ADE2, ADE4, PNP1, TRX2, RNR1, RNR4, RNR3, RNR2, YGK1, YBR242W, PHM8, YSA1, PPX1, PPN1